One subsystem of model_r8 (LabFisUFV/lista-GEM), a genome-scale metabolic model of an organism or community that the file does not name: 12 reactions and 9 genes.
The model file names no subsystems; reactions are grouped by the subsystem or pathway that their identifiers have in BiGG, VMH, KEGG or MetaCyc, so a group may be only a fragment of its pathway.

reaction | equation | compartment | EC | gene rule | PMID
3,4-dihydroxy-2-butanone-4-phosphate synthase | D-ribulose 5-phosphate → 2-hydroxy-3-oxobutyl phosphate + formate + H+ | cytoplasm | 4.1.99.12 | ODQ69054.1 | -
riboflavin synthase | 2-hydroxy-3-oxobutyl phosphate + 5-amino-6-(D-ribitylamino)uracil → 6,7-dimethyl-8-(1-D-ribityl)lumazine + 2 H2O + phosphate | cytoplasm | 2.5.1.78 | ODQ73241.1 | -
riboflavin synthase | 2 6,7-dimethyl-8-(1-D-ribityl)lumazine → 5-amino-6-(D-ribitylamino)uracil + riboflavin | cytoplasm | 2.5.1.9 | ODQ70800.1 | -
riboflavin kinase | ATP + riboflavin → ADP + FMN + H+ | cytoplasm | 2.7.1.26 | ODQ71124.1 | -
FMN adenylyltransferase | ATP + FMN + H+ → diphosphate + FAD | cytoplasm | 2.7.7.2 | ODQ75166.1 | -
GTP cyclohydrolase II | GTP + 3 H2O → 2,5-diamino-4-hydroxy-6-(5-phosphoribosylamino)pyrimidine + diphosphate + formate + 2 H+ | cytoplasm | 3.5.4.25 | ODQ73670.1 | -
2,5-diamino-6-ribosylamino-4(3H)-pyrimidinone 5'-phosphate reductase (NADPH) | 2,5-diamino-4-hydroxy-6-(5-phosphoribosylamino)pyrimidine + H+ + NADPH → 2,5-diamino-6-(5-phosphono)ribitylamino-4(3H)-pyrimidinone + NADP(+) | cytoplasm | 1.1.1.302 | ODQ70585.1 | -
2,5-diamino-6-ribitylamino-4(3H)-pyrimidinone 5'-phosphate deaminase | 2,5-diamino-6-(5-phosphono)ribitylamino-4(3H)-pyrimidinone + H+ + H2O → 5-amino-6-(5-phosphoribitylamino)uracil + ammonium | cytoplasm | 3.5.4.26, 5.4.99.28 | ODQ72179.1 | -
riboflavin kinase | ATP + riboflavin → ADP + FMN + H+ | mitochondrion | 2.7.1.26 | ODQ71124.1 | -
acid phosphatase (secreted) | H2O + FMN → phosphate + riboflavin | extracellular | 3.1.3.2 | ODQ75372.1 | -
thiamin diphosphatase | 2 H2O + TDP → H+ + 2 phosphate + thiamine | extracellular | 3.1.3.2 | ODQ75372.1 | -
thiamin phosphatase | H2O + TMP → phosphate + thiamine | extracellular | 3.1.3.2 | ODQ75372.1 | -

Subsystem: Riboflavin metabolism